Transport, extracellular in Enterococcus faecium E1050 (part 1 of 2)
Subsystem of AGORA2 Enterococcus faecium E1050, a genome-scale metabolic model of Enterococcus faecium E1050, version 2.01. It holds 157 reactions and 183 genes.

1. 1,2 diacylglycerol transport (extracellular to cytoplasm, n-C18:0) (12DGR180ti)
   1,2-Diacyl-sn-glycerol (dioctadecanoyl, n-C18:0) [extracellular space] → 1,2-Diacyl-sn-glycerol (dioctadecanoyl, n-C18:0) [cytosol]

2. 1,5-Diaminopentane (cadaverine) export (15DAPt)
   1,5-Diaminopentane [cytosol] → 1,5-Diaminopentane [extracellular space]

3. 2-Oxobutanoate transport via proton symport, reversible (2OBUTt2r)
   2-Oxobutanoate [extracellular space] + proton [extracellular space] ⇌ 2-Oxobutanoate [cytosol] + proton [cytosol]

4. Acetaldehyde Reversible Transport (ACALDt)
   Acetaldehyde [extracellular space] ⇌ Acetaldehyde [cytosol]

5. N-acetylglucosamine transport via proton symport irreversible (ACGAMt2)
   N-acetyl-D-glucosamine [extracellular space] + proton [extracellular space] → N-acetyl-D-glucosamine [cytosol] + proton [cytosol]

6. N-Acetyl-D-glucosamine transport via PEP:Pyr PTS (ACGApts), EC 2.7.1.69
   N-acetyl-D-glucosamine [extracellular space] + Phosphoenolpyruvate [cytosol] → N-acetyl-D-glucosamine 6-phosphate(2-) [cytosol] + Pyruvate [cytosol]
   Genes: (OGQ_RS15015 or OGQ_RS07780 or OGQ_RS11685) and (OGQ_RS07780 or OGQ_RS15015 or OGQ_RS11685) and unknown gene and OGQ_RS12030

7. R acetoin diffusion (ACTNdiff)
   (R)-Acetoin [extracellular space] ⇌ (R)-Acetoin [cytosol]

8. acetate transporter (ACtr)
   Acetate [extracellular space] ⇌ Acetate [cytosol]

9. Adenosine Transport Cnt3 (ADNCNT3tc)
   Adenosine [extracellular space] + proton [extracellular space] ⇌ Adenosine [cytosol] + proton [cytosol]

10. L-alanyl-L-aspartate transport via ABC system (ALAASPabc)
   L-alanyl-L-aspartate [extracellular space] + ATP [cytosol] + Water [cytosol] → ADP [cytosol] + L-alanyl-L-aspartate [cytosol] + proton [cytosol] + hydrogenphosphate [cytosol]
   Genes: (OGQ_RS04075 or OGQ_RS13680) or (OGQ_RS04085 or OGQ_RS13690) or (OGQ_RS13685 or OGQ_RS04070) or (OGQ_RS04090 or OGQ_RS13705)

11. L-alanyl-L-glutamine transport via ABC system (ALAGLNabc)
   L-alanyl-L-glutamine [extracellular space] + ATP [cytosol] + Water [cytosol] → ADP [cytosol] + L-alanyl-L-glutamine [cytosol] + proton [cytosol] + hydrogenphosphate [cytosol]
   Genes: (OGQ_RS13680 or OGQ_RS04075) or (OGQ_RS04085 or OGQ_RS13690) or (OGQ_RS04070 or OGQ_RS13685) or (OGQ_RS13705 or OGQ_RS04090)

12. L-alanyl-L-glutamate transport via ABC system (ALAGLUabc)
   L-alanyl-L-glutamate [extracellular space] + ATP [cytosol] + Water [cytosol] → ADP [cytosol] + L-alanyl-L-glutamate [cytosol] + proton [cytosol] + hydrogenphosphate [cytosol]
   Genes: (OGQ_RS13680 or OGQ_RS04075) or (OGQ_RS13690 or OGQ_RS04085) or (OGQ_RS04070 or OGQ_RS13685) or (OGQ_RS13705 or OGQ_RS04090)

13. L-alanylglycine transport via ABC system (ALAGLYabc)
   L-alanylglycine [extracellular space] + ATP [cytosol] + Water [cytosol] → ADP [cytosol] + L-alanylglycine [cytosol] + proton [cytosol] + hydrogenphosphate [cytosol]
   Genes: (OGQ_RS13680 or OGQ_RS04075) or (OGQ_RS04085 or OGQ_RS13690) or (OGQ_RS04070 or OGQ_RS13685) or (OGQ_RS04090 or OGQ_RS13705)

14. L-alanyl-L-histidine transport via ABC system (ALAHISabc)
   L-alanyl-L-histidine [extracellular space] + ATP [cytosol] + Water [cytosol] → ADP [cytosol] + L-alanyl-L-histidine [cytosol] + proton [cytosol] + hydrogenphosphate [cytosol]
   Genes: (OGQ_RS04075 or OGQ_RS13680) or (OGQ_RS13690 or OGQ_RS04085) or (OGQ_RS04070 or OGQ_RS13685) or (OGQ_RS13705 or OGQ_RS04090)

15. L-alanyl-L-leucine transport via ABC system (ALALEUabc)
   L-alanyl-L-leucine [extracellular space] + ATP [cytosol] + Water [cytosol] → ADP [cytosol] + L-alanyl-L-leucine [cytosol] + proton [cytosol] + hydrogenphosphate [cytosol]
   Genes: (OGQ_RS04075 or OGQ_RS13680) or (OGQ_RS13690 or OGQ_RS04085) or (OGQ_RS04070 or OGQ_RS13685) or (OGQ_RS04090 or OGQ_RS13705)

16. Transport of Alanine via Pat4 (ALAPAT4te)
   L-alanine [extracellular space] ⇌ L-alanine [cytosol]
   Genes: 1138889.3.171.peg or 1138889.3.311.peg or 1138889.3.583.peg

17. L-alanyl-L-threonine transport via ABC system (ALATHRabc)
   L-alanyl-L-threonine [extracellular space] + ATP [cytosol] + Water [cytosol] → ADP [cytosol] + L-alanyl-L-threonine [cytosol] + proton [cytosol] + hydrogenphosphate [cytosol]
   Genes: (OGQ_RS04075 or OGQ_RS13680) or (OGQ_RS13690 or OGQ_RS04085) or (OGQ_RS04070 or OGQ_RS13685) or (OGQ_RS13705 or OGQ_RS04090)

18. arbutin transport via PEP:Pyr PTS (ARBTpts)
   Arbutin [extracellular space] + Phosphoenolpyruvate [cytosol] → Arbutin 6-phosphate [cytosol] + Pyruvate [cytosol]
   Genes: (OGQ_RS05105 or OGQ_RS13305 or OGQ_RS06130) and unknown gene and OGQ_RS12030 and (OGQ_RS05105 or OGQ_RS06130 or OGQ_RS13305) and (OGQ_RS06130 or OGQ_RS13305 or OGQ_RS05105)

19. L-arabinose transport via ABC system (ARBabc), EC 3.6.3.17
   L-arabinose [extracellular space] + ATP [cytosol] + Water [cytosol] → ADP [cytosol] + L-arabinose [cytosol] + proton [cytosol] + hydrogenphosphate [cytosol]
   Genes: (OGQ_RS16470 and OGQ_RS16465 and OGQ_RS16460) or OGQ_RS13630 or OGQ_RS10590 or OGQ_RS10585 or OGQ_RS10580

20. L-arabinose transport via proton symport (ARBt2r)
   L-arabinose [extracellular space] + proton [extracellular space] ⇌ L-arabinose [cytosol] + proton [cytosol]
   Genes: OGQ_RS14000

21. L arginine transport in via proton symport (ARGt2)
   L-arginine [extracellular space] + proton [extracellular space] → L-arginine [cytosol] + proton [cytosol]

22. Y+Lat2 Utilized Transport (r1667)
   L-arginine [extracellular space] + Ornithine [cytosol] ⇌ L-arginine [cytosol] + Ornithine [extracellular space]
   Genes: 1138889.3.1619.peg or 1138889.3.517.peg or 1138889.3.593.peg

23. arsenobetaine transport in via ABC system (ARSENBabc)
   Arsenobetaine [extracellular space] + ATP [cytosol] + Water [cytosol] → ADP [cytosol] + Arsenobetaine [cytosol] + proton [cytosol] + hydrogenphosphate [cytosol]
   Genes: OGQ_RS14205 and OGQ_RS14210 and OGQ_RS14205

24. Biotin transport via ABC system (BTNabc)
   ATP [cytosol] + Biotin [extracellular space] + Water [cytosol] → ADP [cytosol] + Biotin [cytosol] + proton [cytosol] + hydrogenphosphate [cytosol]
   Genes: 1138889.3.149_16.peg

25. Calcium transport via proton antiport, irreversible (CAt4i)
   calcium(2+) [extracellular space] + proton [cytosol] → calcium(2+) [cytosol] + proton [extracellular space]

26. cadmium transport out via ABC system (CD2abc1), EC 3.6.3.3, 3.6.3.46
   ATP [cytosol] + Cadmium [cytosol] + Water [cytosol] → ADP [cytosol] + Cadmium [extracellular space] + proton [cytosol] + hydrogenphosphate [cytosol]
   Genes: OGQ_RS10440 or OGQ_RS16790 or OGQ_RS07520 or OGQ_RS07495 or OGQ_RS11890 or OGQ_RS07525

27. cadmium transport out via antiport, reversible (CD2t6r)
   Cadmium [cytosol] + proton [extracellular space] + potassium [extracellular space] ⇌ Cadmium [extracellular space] + proton [cytosol] + potassium [cytosol]
   Genes: OGQ_RS12125 or OGQ_RS16780

28. potassium transport via uniport reversible (facilitated diffusion) (Kt1r)
   potassium [extracellular space] ⇌ potassium [cytosol]

29. potassium proton antiporter irreversible (Kt3)
   proton [extracellular space] + potassium [cytosol] → proton [cytosol] + potassium [extracellular space]
   Genes: (OGQ_RS13855 or OGQ_RS06740) or OGQ_RS12145

30. Zinc transport out via antiport (ZN2t4)
   proton [extracellular space] + potassium [extracellular space] + Zinc [cytosol] ⇌ proton [cytosol] + potassium [cytosol] + Zinc [extracellular space]
   Genes: OGQ_RS12125 or OGQ_RS16780

31. zinc transport via ABC system (ZNabc), EC 3.6.3.5
   ATP [cytosol] + Water [cytosol] + Zinc [extracellular space] → ADP [cytosol] + proton [cytosol] + hydrogenphosphate [cytosol] + Zinc [cytosol]
   Genes: OGQ_RS15215 and OGQ_RS15220 and OGQ_RS15210

32. cellobiose transport via PEPPyr PTS (CELBpts)
   cellobiose [extracellular space] + Phosphoenolpyruvate [cytosol] → 6-Phospho-beta-D-glucosyl-(1,4)-D-glucose [cytosol] + Pyruvate [cytosol]
   Genes: ((OGQ_RS17545 or OGQ_RS16495 or OGQ_RS12360 or OGQ_RS11330 or OGQ_RS04905 or OGQ_RS14095 or OGQ_RS11670 or OGQ_RS04885) and (OGQ_RS04900 or OGQ_RS16505 or OGQ_RS12365)) or (OGQ_RS04895 or OGQ_RS06995 or OGQ_RS16515 or OGQ_RS12370)

33. L-cysteinylglycine transport via ABC system (CGLYabc)
   ATP [cytosol] + L-cysteinylglycine [extracellular space] + Water [cytosol] → ADP [cytosol] + L-cysteinylglycine [cytosol] + proton [cytosol] + hydrogenphosphate [cytosol]
   Genes: (OGQ_RS13680 or OGQ_RS04075) or (OGQ_RS04085 or OGQ_RS13690) or (OGQ_RS13685 or OGQ_RS04070) or (OGQ_RS04090 or OGQ_RS13705)

34. choline transport via ABC system (CHLabc)
   ATP [cytosol] + Choline [extracellular space] + Water [cytosol] → ADP [cytosol] + Choline [cytosol] + proton [cytosol] + hydrogenphosphate [cytosol]
   Genes: OGQ_RS04500 and OGQ_RS04510 and OGQ_RS04505 and OGQ_RS04515

35. choline transport via proton symport, reversible (CHLt2r)
   Choline [extracellular space] + proton [extracellular space] ⇌ Choline [cytosol] + proton [cytosol]
   Genes: OGQ_RS14800 or OGQ_RS13845

36. Choline ABC transport (CHOLabc)
   ATP [cytosol] + Choline sulfate [extracellular space] + Water [cytosol] → ADP [cytosol] + Choline sulfate [cytosol] + proton [cytosol] + hydrogenphosphate [cytosol]
   Genes: OGQ_RS04515 and OGQ_RS04510 and OGQ_RS04500 and OGQ_RS04505

37. CO2 Transporter via Diffusion (CO2t)
   Carbon dioxide [extracellular space] ⇌ Carbon dioxide [cytosol]

38. cobalt transport in/out via permease (no H+) (COBALTt5)
   Co2+ [cytosol] ⇌ Co2+ [extracellular space]
   Genes: OGQ_RS12490 or OGQ_RS16025

39. L-carnitine transport via ABC system (CRNabc)
   ATP [cytosol] + L-Carnitine [extracellular space] + Water [cytosol] → ADP [cytosol] + L-Carnitine [cytosol] + proton [cytosol] + hydrogenphosphate [cytosol]
   Genes: OGQ_RS04505 and OGQ_RS04510 and OGQ_RS04500 and OGQ_RS04515

40. Crotono-betaine ABC transport (CTBTabc)
   ATP [cytosol] + crotonobetaine [extracellular space] + Water [cytosol] → ADP [cytosol] + crotonobetaine [cytosol] + proton [cytosol] + hydrogenphosphate [cytosol]
   Genes: OGQ_RS14205 and OGQ_RS14210 and OGQ_RS14205

41. D-Alanine Transport via Proton Symport (DALAt2r)
   D-alanine [extracellular space] + proton [extracellular space] ⇌ D-alanine [cytosol] + proton [cytosol]
   Genes: (OGQ_RS04315 or OGQ_RS04960) or ((OGQ_RS04960 or OGQ_RS04315) and unknown gene)

42. Gemcitabine (2,2-difluorodeoxycytidine) Purine nucleoside ABC transporter (DFDCYTDabc)
   ATP [cytosol] + Gemcitabine [extracellular space] + Water [cytosol] → ADP [cytosol] + Gemcitabine [cytosol] + proton [cytosol] + hydrogenphosphate [cytosol]

43. 2,2-Difluorodeoxyuridine export (DFDURIte)
   2,2-Difluorodeoxyuridine [cytosol] → 2,2-Difluorodeoxyuridine [extracellular space]

44. L-Dopa/Dopamine antiport (DOPA34DHPHEt)
   L-dopa [extracellular space] + Dopamine [cytosol] ⇌ L-dopa [cytosol] + Dopamine [extracellular space]
   Genes: 1138889.3.310.peg or 1138889.3.375.peg

45. L-Dopa/Dopamine antiport via Na+ and proton (DOPA34DHPHEt6)
   L-dopa [extracellular space] + Dopamine [cytosol] + proton [cytosol] + Sodium [extracellular space] ⇌ L-dopa [cytosol] + Dopamine [extracellular space] + proton [extracellular space] + Sodium [cytosol]
   Genes: 1138889.3.376.peg

46. Deoxyribose transport via ABC system (DRIBabc)
   ATP [cytosol] + 2-deoxy-D-ribose [extracellular space] + Water [cytosol] → ADP [cytosol] + 2-deoxy-D-ribose [cytosol] + proton [cytosol] + hydrogenphosphate [cytosol]
   Genes: unknown gene and OGQ_RS05450 and unknown genes

47. d_Serine transport via proton symport (DSERt2r)
   proton [extracellular space] + D-serine [extracellular space] ⇌ proton [cytosol] + D-serine [cytosol]
   Genes: OGQ_RS04315 or OGQ_RS04960

48. D-Lactate Transport via Proton Symport (D_LACt2)
   proton [extracellular space] + D-lactate [extracellular space] ⇌ proton [cytosol] + D-lactate [cytosol]

49. ethanol reversible transport via proton symport (ETOHt2r)
   Ethanol [extracellular space] + proton [extracellular space] ⇌ Ethanol [cytosol] + proton [cytosol]

50. iron (II) transport via ABC system (FE2abc)
   ATP [cytosol] + Fe2+ [extracellular space] + Water [cytosol] → ADP [cytosol] + Fe2+ [cytosol] + proton [cytosol] + hydrogenphosphate [cytosol]
   Genes: OGQ_RS14225

51. iron (III) transport via ABC system (FE3abc), EC 3.6.3.30
   ATP [cytosol] + Fe3+ [extracellular space] + Water [cytosol] → ADP [cytosol] + Fe3+ [cytosol] + proton [cytosol] + hydrogenphosphate [cytosol]

52. Ferrichrome transport via ABC module (FECRMabc)
   ATP [cytosol] + Ferrichrome [extracellular space] + Water [cytosol] → ADP [cytosol] + Ferrichrome [cytosol] + proton [cytosol] + hydrogenphosphate [cytosol]
   Genes: OGQ_RS04135 and OGQ_RS04125 and OGQ_RS04140

53. formate transport in via proton symport (FORt2r)
   Formate [extracellular space] + proton [extracellular space] ⇌ Formate [cytosol] + proton [cytosol]
   Genes: OGQ_RS04225

54. D-fructose transport via PEP:Pyr PTS (FRUpts)
   D-Fructose [extracellular space] + Phosphoenolpyruvate [cytosol] → D-Fructose 1-phosphate [cytosol] + Pyruvate [cytosol]
   Genes: unknown gene and (OGQ_RS13085 or OGQ_RS08485) and (OGQ_RS13085 or OGQ_RS08485 or OGQ_RS13090) and OGQ_RS12030 and (OGQ_RS08485 or OGQ_RS13085)

55. Transport of D-Fructose via Uniport (FRUt1r)
   D-Fructose [extracellular space] ⇌ D-Fructose [cytosol]

56. Galactitol transport via PEP:Pyr PTS (GALTpts)
   galactitol [extracellular space] + Phosphoenolpyruvate [cytosol] → Galactitol 1-phosphate [cytosol] + Pyruvate [cytosol]
   Genes: OGQ_RS12030 and OGQ_RS11370 and OGQ_RS11375 and OGQ_RS11365 and unknown gene

57. D-galactose transport via ABC system (GALabc), EC 3.6.3.17
   ATP [cytosol] + D-Galactose [extracellular space] + Water [cytosol] → ADP [cytosol] + D-Galactose [cytosol] + proton [cytosol] + hydrogenphosphate [cytosol]

58. Galactose Transport (Uniport) (GALt1r)
   D-Galactose [extracellular space] ⇌ D-Galactose [cytosol]

59. D-Galactose Transport via Proton Symport (GALt2_2i)
   D-Galactose [extracellular space] + 2 proton [extracellular space] → D-Galactose [cytosol] + 2 proton [cytosol]
   Genes: OGQ_RS14000

60. D-glucosamine transport via PEP:Pyr PTS (GAMpts)
   D-Glucosamine [extracellular space] + Phosphoenolpyruvate [cytosol] → D-Glucosamine 6-phosphate [cytosol] + Pyruvate [cytosol]
   Genes: unknown gene and OGQ_RS12030

61. gbbtn[c] ABC transport (GBBTNabc)
   ATP [cytosol] + gamma-butyrobetaine [extracellular space] + Water [cytosol] → ADP [cytosol] + gamma-butyrobetaine [cytosol] + proton [cytosol] + hydrogenphosphate [cytosol]
   Genes: OGQ_RS14210 and OGQ_RS14205 and OGQ_RS14205

62. D-glucose transport via ABC system (GLCabc), EC 3.6.3.17
   ATP [cytosol] + D-glucose [extracellular space] + Water [cytosol] → ADP [cytosol] + D-glucose [cytosol] + proton [cytosol] + hydrogenphosphate [cytosol]
   Genes: (OGQ_RS16465 and OGQ_RS16460 and OGQ_RS16470) or OGQ_RS13630

63. D-glucose transport via PEP:Pyr PTS (GLCpts)
   D-glucose [extracellular space] + Phosphoenolpyruvate [cytosol] → D-Glucose 6-phosphate [cytosol] + Pyruvate [cytosol]
   Genes: unknown genes and OGQ_RS12030 and unknown genes or (OGQ_RS05295 and OGQ_RS05295)

64. L-glutamine transport via ABC system (GLNabc), EC 3.6.3.21
   ATP [cytosol] + L-glutamine [extracellular space] + Water [cytosol] → ADP [cytosol] + L-glutamine [cytosol] + proton [cytosol] + hydrogenphosphate [cytosol]
   Genes: unknown gene and OGQ_RS08320 and OGQ_RS10220

65. 4-aminobutyrate/glutamate antiport (GLUABUTt7)
   4-Aminobutanoate [cytosol] + L-glutamate [extracellular space] ⇌ 4-Aminobutanoate [extracellular space] + L-glutamate [cytosol]
   Genes: OGQ_RS09385

66. Glycyl-L-asparagine transport via ABC system (GLYASNabc)
   ATP [cytosol] + Glycyl-L-asparagine [extracellular space] + Water [cytosol] → ADP [cytosol] + Glycyl-L-asparagine [cytosol] + proton [cytosol] + hydrogenphosphate [cytosol]
   Genes: (OGQ_RS13680 or OGQ_RS04075) or (OGQ_RS13690 or OGQ_RS04085) or (OGQ_RS13685 or OGQ_RS04070) or (OGQ_RS04090 or OGQ_RS13705)

67. Glycyl-L-aspartate transport via ABC system (GLYASPabc)
   ATP [cytosol] + Glycyl-L-aspartate [extracellular space] + Water [cytosol] → ADP [cytosol] + Glycyl-L-aspartate [cytosol] + proton [cytosol] + hydrogenphosphate [cytosol]
   Genes: (OGQ_RS13680 or OGQ_RS04075) or (OGQ_RS04085 or OGQ_RS13690) or (OGQ_RS13685 or OGQ_RS04070) or (OGQ_RS13705 or OGQ_RS04090)

68. Glycine betaine transport via ABC system (GLYBabc)
   ATP [cytosol] + glycine betaine [extracellular space] + Water [cytosol] → ADP [cytosol] + glycine betaine [cytosol] + proton [cytosol] + hydrogenphosphate [cytosol]
   Genes: (OGQ_RS14205 and OGQ_RS14210 and OGQ_RS14205) or OGQ_RS10850 or OGQ_RS10855 or OGQ_RS14210

69. Gly-Cys ABC transporter (GLYCYSabc)
   ATP [cytosol] + Gly-Cys [extracellular space] + Water [cytosol] → ADP [cytosol] + Gly-Cys [cytosol] + proton [cytosol] + hydrogenphosphate [cytosol]
   Genes: (OGQ_RS13680 or OGQ_RS04075) or (OGQ_RS04085 or OGQ_RS13690) or (OGQ_RS04070 or OGQ_RS13685) or (OGQ_RS04090 or OGQ_RS13705)

70. Glycerol Transport via Channel (GLYCt)
   Glycerol [cytosol] ⇌ Glycerol [extracellular space]
   Genes: OGQ_RS04180 or OGQ_RS05150

71. Glycyl-L-glutamine transport via ABC system (GLYGLNabc)
   ATP [cytosol] + Glycyl-L-glutamine [extracellular space] + Water [cytosol] → ADP [cytosol] + Glycyl-L-glutamine [cytosol] + proton [cytosol] + hydrogenphosphate [cytosol]
   Genes: (OGQ_RS13680 or OGQ_RS04075) or (OGQ_RS13690 or OGQ_RS04085) or (OGQ_RS04070 or OGQ_RS13685) or (OGQ_RS13705 or OGQ_RS04090)

72. Glycyl-L-glutamate transport via ABC system (GLYGLUabc)
   ATP [cytosol] + Glycyl-L-glutamate [extracellular space] + Water [cytosol] → ADP [cytosol] + Glycyl-L-glutamate [cytosol] + proton [cytosol] + hydrogenphosphate [cytosol]
   Genes: (OGQ_RS13680 or OGQ_RS04075) or (OGQ_RS04085 or OGQ_RS13690) or (OGQ_RS13685 or OGQ_RS04070) or (OGQ_RS04090 or OGQ_RS13705)

73. Transport of Glycylleucine by the Apical Pept1 Amino Acid Transporters (GLYLEUPEPT1tc)
   Glycylleucine [extracellular space] + proton [extracellular space] → Glycylleucine [cytosol] + proton [cytosol]
   Genes: (OGQ_RS13680 or OGQ_RS04075) or (OGQ_RS13690 or OGQ_RS04085) or (OGQ_RS04070 or OGQ_RS13685) or (OGQ_RS04090 or OGQ_RS13705)

74. Glycyl-L-methionine transport via ABC system (GLYMETabc)
   ATP [cytosol] + Glycyl-L-methionine [extracellular space] + Water [cytosol] → ADP [cytosol] + Glycyl-L-methionine [cytosol] + proton [cytosol] + hydrogenphosphate [cytosol]
   Genes: (OGQ_RS04075 or OGQ_RS13680) or (OGQ_RS04085 or OGQ_RS13690) or (OGQ_RS13685 or OGQ_RS04070) or (OGQ_RS04090 or OGQ_RS13705)

75. Glycyl-L-phenylalanine transport via ABC system (GLYPHEabc)
   ATP [cytosol] + Glycylphenylalanine [extracellular space] + Water [cytosol] → ADP [cytosol] + Glycylphenylalanine [cytosol] + proton [cytosol] + hydrogenphosphate [cytosol]
   Genes: (OGQ_RS13680 or OGQ_RS04075) or (OGQ_RS04085 or OGQ_RS13690) or (OGQ_RS13685 or OGQ_RS04070) or (OGQ_RS13705 or OGQ_RS04090)

76. Glycyl-L-proline transport via ABC system (GLYPROabc)
   ATP [cytosol] + Glycylproline [extracellular space] + Water [cytosol] → ADP [cytosol] + Glycylproline [cytosol] + proton [cytosol] + hydrogenphosphate [cytosol]
   Genes: (OGQ_RS13680 or OGQ_RS04075) or (OGQ_RS04085 or OGQ_RS13690) or (OGQ_RS13685 or OGQ_RS04070) or (OGQ_RS04090 or OGQ_RS13705)